D-Glutamine and D-glutamate metabolism in an organism or community that the file does not name
Subsystem of model_iRV930 (hongzhonglu/AlphaGEM), a genome-scale metabolic model of an organism or community that the file does not name. It holds 3 reactions and 7 genes.

- L-Glutamine + H2O -> Ammonia + L-Glutamate in the CYTOPLASM. L-Glutamine+H2O=>L-Glutamate+Ammonia (EC 1.4.1.13, 1.4.7.1, 3.5.1.38, 6.3.4.2, 6.3.5.2, 6.3.5.4, 6.3.5.5), encoded by CPA2 or ASN1 or GUA1 or CPA1 or URA7 or URA2.
- L-Glutamate + NADP+ + H2O <-> Ammonia + NADPH + 2-Oxoglutarate + H+ in the CYTOPLASM. L-Glutamate+NADP++H2O<=>2-Oxoglutarate+Ammonia+NADPH+H+ (EC 1.4.1.13, 1.4.1.3, 1.4.1.4), encoded by GDH3.
- NAD+ + L-Glutamate + H2O -> Ammonia + 2-Oxoglutarate + NADH + H+ in the CYTOPLASM. L-Glutamate+NAD++H2O=>2-Oxoglutarate+Ammonia+NADH+H+ (EC 1.4.1.3), no gene assigned.

Genes: GDH3, CPA2, ASN1, GUA1, CPA1, URA7, URA2